A KEGG organism pathway
Organism: Sphingopyxis sp. OPL5 (Prokaryotes > Bacteria > Alphaproteobacteria > Sphingopyxis)
Derived from the reference map by orthology, which does not show that the pathway is active here.
Only part of this genome's gene assignments is listed here.

Genes:
- alr (EEB18_002270): alanine racemase [K01775; EC 5.1.1.1]
- alr (EEB18_020465): alanine racemase [K01775; EC 5.1.1.1]
- murG (EEB18_017270): UDP-N-acetylglucosamine--N-acetylmuramyl-(pentapeptide) pyrophosphoryl-undecaprenol N-acetylglucosamine transferase [K02563; EC 2.4.1.227]

Name of this pathway: Vancomycin resistance - Sphingopyxis sp. OPL5
KEGG pathway spog01502
Class: Human Diseases > Drug resistance: antimicrobial

Vancomycin (VCM) is a glycopeptide antibiotic agent that inhibits the synthesis of peptidolgycan in the production of bacterial cell walls. It is active in most Gram-positive bacteria and acts by binding to the D-Ala-D-Ala C-terminus of pentapeptide, thus blocking the addition of subunits to the peptidoglycan backbone. The resistance to VCM was first described among enterococci in the late 1980s in Europe. Subsequently, vancomycin-resistant enteococci (VRE) have been observed in many countries. The genes encoding resistance are carried on plasmids that can tranfer themselves from cell to cell and on tranponsons that can jump from plamids to the chromosome. Up to now, at least six resistance operon types are characterized, namely VanA, VanB, VanC, VanD, VanE and VanG. The VanA and VanB operons are detected on plasmids or in the chromosome, whereas the rest are found in the chromosome. In addition, Streptomyces, which is non-pathogenic, non-glycopeptide-producing actinomycete, also shows high-level resistance to VCM. In Streptomyces, novel genes (vanK and vanJ) are characterized with no counterparts found in the resistance clusters of pathogenic bacteria. The expression of vancomycin resistance pathway is induced by the VanS-VanR two component system, and D-Ala-D-Lac or D-Ala-D-Ser dipsipeptides are formed in place of D-Ala-D-Ala dipeptide. Thus, VCM cannot bind to pentadepsipeptide[D-Lac] or pentadepsipeptide[D-Ser]. The D-Ala-D-Lac variation shows high levels of resistance to VCM, especially in VanA type, wheras the D-Ala-D-Ser variation shows low levels of resistance. The modified pepidoglycan can interact with cross-linking enzymes (PBPs), thus cell wall is successfully formed.
